ROS detoxification in Brevibacterium massiliense 5401308
Subsystem of AGORA 1.03 Brevibacterium massiliense 5401308, a genome-scale metabolic model of Brevibacterium massiliense 5401308. It holds 3 reactions and 5 genes.

1. Superoxide Dismutase (SPODM), EC 1.15.1.1
   2 proton + 2 superoxide -> Hydrogen peroxide + O2  (cytosol)
   Genes: g.25151.CDS.45

2. hydrogen peroxide reductase (thioredoxin) (THIORDXi), EC 1.11.1.15, 1.11.1.16
   Hydrogen peroxide + Reduced thioredoxin -> 2 Water + Oxidized thioredoxin  (cytosol)
   Genes: g.25151.CDS.121 or g.25151.CDS.1787

3. Hydrogen-Peroxide:Hydrogen-Peroxide Oxidoreductase Ec:1.11.1.6 (r0010)
   2 Hydrogen peroxide -> 2 Water + O2  (cytosol)
   Genes: (g.25151.CDS.342 or g.25151.CDS.849) or (g.25151.CDS.849 or g.25151.CDS.342)